Glutathione metabolism in an organism or community that the file does not name
Subsystem of iGD1348_working (diCenzo-GC/ViNE_Reconstruction), a genome-scale metabolic model of an organism or community that the file does not name. It holds 6 reactions and 12 genes.
The model file names no subsystems; reactions are grouped by the subsystem or pathway that their identifiers have in BiGG, VMH, KEGG or MetaCyc, so a group may be only a fragment of its pathway.

1. Pyroglutamic amidohydrolase (rxn00186), EC 3.5.2.9
   2 H2O + ATP + 5-Oxoproline → ADP + Phosphate + L-Glutamate + H+  (cytosol)
   Genes: smb20023
   Note: PROTEIN_ASSOCIATION:Smb20023;KEGG_RID:R00251;PROTEIN_CLASS:3.5.2.9;SUPPORT_LEVEL:Predicted;REFERENCES:

2. Glutamate--cysteine ligase (rxn00646), EC 6.3.2.2
   ATP + L-Glutamate + L-Cysteine → ADP + Phosphate + H+ + gamma-Glutamylcysteine  (cytosol)
   Genes: smc00825
   Note: PROTEIN_ASSOCIATION:GshA;KEGG_RID:R00894;PROTEIN_CLASS:6.3.2.2;SUPPORT_LEVEL:Experimental;REFERENCES:Harrison et al 2005; diCenzo et al 2018a

3. Glutathione synthase (rxn00351), EC 6.3.2.3
   ATP + Glycine + gamma-Glutamylcysteine → ADP + Phosphate + GSH + H+  (cytosol)
   Genes: smc00419 or smb21586
   Note: PROTEIN_ASSOCIATION:(GshB1 or GshB2);KEGG_RID:R00497;PROTEIN_CLASS:6.3.2.3;SUPPORT_LEVEL:Experimental but incomplete;REFERENCES:Harrison et al 2005; diCenzo et al 2018a;One study presented experimental evidence that mutation of the chromosomal gshB1 gene prevented glutathionine biosynthesis, consistent with GshB1 being the only functional protein.  However, in Tn-seq data (diCenzo et al 2018a), gshB1 only appeared to be an essential protein in the absence of pSymA and pSymB, consistent with GshB1 and GshB2 both having this activity.

4. Glutathione reductase (rxn00086), EC 1.6.4.2, 1.8.1.7
   NADP + 2 GSH ⇌ NADPH + H+ + Oxidized glutathione  (cytosol)
   Genes: smc00154
   Note: PROTEIN_ASSOCIATION:Gor;KEGG_RID:R00115;PROTEIN_CLASS:1.8.1.7;SUPPORT_LEVEL:Experimental;REFERENCES:diCenzo et al 2018a

5. glutathione hydralase (periplasmic) (rxn00350_c0), EC 2.3.2.2, 3.4.19.13
   H2O + GSH ⇌ L-Glutamate + Cys-Gly  (cytosol)
   Genes: smb20585
   Note: PROTEIN_ASSOCIATION:ggt;KEGG_RID:R00494;PROTEIN_CLASS:3.4.11.4;SUPPORT_LEVEL:;REFERENCES:

6. membrane alanyl aminopeptidase (rxn00650_c0), EC 3.4.11.1, 3.4.11.2, 3.4.11.23
   H2O + Cys-Gly ⇌ Glycine + L-Cysteine  (cytosol)
   Genes: smc02825 or sma1473 or smc02370 or (smb21002 or smc00298) or smc00585
   Note: PROTEIN_ASSOCIATION:(smc02825 or sma1473 or pepN or (map2 or map1) or pepA);KEGG_RID:R00899;PROTEIN_CLASS:3.4.13.3;SUPPORT_LEVEL:;REFERENCES:

Genes: smc00825, smc00419, smb21586, smc00154, smb20023, smb20585, smc02825, sma1473, smc02370, smb21002, smc00298, smc00585